Methionine Metabolism in Sphingobium amiense NBRC 102518
Subsystem of EMBL GEMs Sphingobium amiense NBRC 102518, a genome-scale metabolic model of Sphingobium amiense NBRC 102518. It holds 14 reactions and 13 genes.
The model file names no subsystems; reactions are grouped by the subsystem or pathway that their identifiers have in BiGG, VMH, KEGG or MetaCyc, so a group may be only a fragment of its pathway.

- Acetyl-CoA + L-Homoserine <=> CoA + O Acetyl L homoserine in the cytosol. Homoserine O trans acetylase (EC 2.3.1.31), encoded by WP_066695937.1 or (WP_066695937.1 and WP_066695940.1).
- L-Cysteine + O Acetyl L homoserine => Acetate + L-Cystathionine + H+ in the cytosol. Metb1 (EC 2.5.1.48), no gene assigned.
- L-Cystathionine + H2O => L-Homocysteine + Ammonium + Pyruvate in the cytosol. Cystathionine b-lyase (EC 4.4.1.8), encoded by WP_066702979.1.
- S-Adenosyl-L-homocysteine + H2O <=> Adenosine + L-Homocysteine in the cytosol. Adenosylhomocysteinase (EC 3.3.1.1), encoded by WP_066696942.1.
- 5-Methyltetrahydrofolate + L-Homocysteine => H+ + L-Methionine + 5,6,7,8-Tetrahydrofolate in the cytosol. Methionine synthase (EC 2.1.1.13), encoded by WP_066700397.1.
- ATP + H2O + L-Methionine => S-Adenosyl-L-methionine + Phosphate + Diphosphate in the cytosol. Methionine adenosyltransferase (EC 2.5.1.6), encoded by WP_066700804.1.
- S-Adenosyl-L-methionine + Cytosine <=> S-Adenosyl-L-homocysteine + H+ + 5-Methylcytosine in the cytosol. Cytosine 5 methyltransferase (EC 2.1.1.37), no gene assigned.
- S-Adenosyl-L-homocysteine + H2O => Adenine + S-Ribosyl-L-homocysteine in the cytosol. S-adenosylhomocysteine nucleosidase (EC 3.2.2.9), encoded by WP_066701696.1.
- H2O + L-Methionine => 2-Oxobutanoate + Ammonium + Methanethiol in the cytosol. Methionine g lyase (EC 4.4.1.11), encoded by WP_066700723.1.
- Hydrogen peroxide + L-Methionine => H2O + L-Methionine Sulfoxide in the cytosol. Methionine oxidation (spontaneous), spontaneous (no gene).
- L-Methionine Sulfoxide + Reduced thioredoxin => H2O + L-Methionine + Oxidized thioredoxin in the cytosol. L-methionine-S-oxide reductase (EC 1.8.4.14), encoded by WP_066699868.1 or WP_066701820.1 or (WP_066696955.1 and WP_066701820.1).
- Hydrogen peroxide + L-Methionine => H2O + L-methionine-R-sulfoxide in the cytosol. Methionine oxidation 2 (spontaneous), spontaneous (no gene).
- L-methionine-R-sulfoxide + Reduced thioredoxin => H2O + L-Methionine + Oxidized thioredoxin in the cytosol. L-methionine-R-sulfoxide reductase (EC 1.8.4.14), encoded by WP_066699868.1 or WP_066700793.1 or (WP_066696955.1 and WP_066700793.1) or (WP_066700480.1 and WP_066700793.1).
- 5-Methyltetrahydrofolate + L-Homocysteine => L-Methionine + 5,6,7,8-Tetrahydrofolate in the cytosol. METS (EC 2.1.1.13), encoded by WP_066700397.1.

Genes: WP_066696942.1, WP_066701696.1, WP_066702979.1, WP_066695937.1, WP_066695940.1, WP_066700804.1, WP_066700723.1, WP_066700397.1, WP_066699868.1, WP_066701820.1, WP_066696955.1, WP_066700793.1, WP_066700480.1